One subsystem of 1283.980 (emmamglass/Bacterial_Pathogens_GENRE_Database), a genome-scale metabolic model of Staphylococcus haemolyticus: 10 reactions and 15 genes.
The model file names no subsystems; reactions are grouped by the subsystem or pathway that their identifiers have in BiGG, VMH, KEGG or MetaCyc, so a group may be only a fragment of its pathway.
Gene identifiers with a prefix, such as sha:SH1153, appear to be sequence matches in KEGG and can belong to other species.

reaction | equation | compartment | EC | gene rule | PMID
5-Amino-6-(5-Phosphoribitylamino)Uracil:Nadp+ 1'-Oxidoreductase | 5-Amino-6--5-phosphoribitylaminouracil + NADP <-> NADPH + H+ + 5-Amino-6--5-phosphoribosylaminouracil | cytosol | 1.1.1.193 | sha:SH1153 | -
3,4-Dihydroxy-2-butanone 4-phosphate synthase | D-Ribulose5-phosphate -> 3-4-dihydroxy-2-butanone4-phosphate + Formate + H+ | cytosol | 4.1.99.12 | sha:SH1155 | -
5-amino-6-(D-ribitylamino)uracil butanedionetransferase | 4--1-D-Ribitylamino-5-aminouracil + 3-4-dihydroxy-2-butanone4-phosphate -> 6-7-Dimethyl-8--1-D-ribityllumazine + 2 H2O + Phosphate + H+ | cytosol | 2.5.1.78 | sha:SH1156 | -
6,7-Dimethyl-8-(1-D-ribityl)lumazine:6,7-dimethyl-8-(1-D-ribityl) | H+ + 2 6-7-Dimethyl-8--1-D-ribityllumazine -> Riboflavin + 4--1-D-Ribitylamino-5-aminouracil | cytosol | 2.5.1.9 | sha:SH1154 | -
ATP:riboflavin 5'-phosphotransferase | ATP + Riboflavin <-> ADP + FMN | cytosol | 2.7.1.26 | sbr:SY1_23010 or clo:HMPREF0868_0253 or sha:SH1641 | -
Fmn Hydrolase | H2O + FMN -> Riboflavin + Phosphate + H+ | cytosol | 3.1.3.-, 3.1.3.102, 3.1.3.2 | erm:EYR00_04730 or sarl:SAP2_04880 | -
ATP:FMN adenylyltransferase | ATP + FMN -> PPi + FAD | cytosol | 2.7.7.2 | sbr:SY1_23010 or clo:HMPREF0868_0253 or sha:SH1641 | -
GTP 7,8-8,9-dihydrolase (diphosphate-forming) | 3 H2O + GTP -> PPi + Formate + 3 H+ + 2,5-Diamino-6-(5'-phosphoribosylamino)-4-pyrimidineone | cytosol | 3.5.4.25 | sha:SH1155 or arn:CGK93_10245 | -
2,5-Diamino-6-hydroxy-4-(5-phosphoribosylamino)-pyrimidine 2-aminohydrolase | 2,5-Diamino-6-(5'-phosphoribosylamino)-4-pyrimidineone + H2O + H+ -> NH3 + 5-Amino-6--5-phosphoribosylaminouracil | cytosol | 3.5.4.26 | sha:SH1153 | -
5-amino-6-(5-phosphoribitylamino)uracil phosphatase | H2O + 5-Amino-6--5-phosphoribitylaminouracil -> 4--1-D-Ribitylamino-5-aminouracil + Phosphate | cytosol | 3.1.3.-, 3.1.3.104 | erm:EYR00_04730 or pll:I858_008085 or sarl:SAP2_04880 or sha:SH1978 or uur:UU174 or pswu:SY83_20725 or tap:GZ22_01095 | -

Subsystem: Riboflavin metabolism